A KEGG organism pathway
Organism: Cedecea neteri M006 (Prokaryotes > Bacteria > Enterobacteria > Cedecea)
The steps and any description are KEGG's general ones. This genome's genes are matched to them by orthology.

Reaction sequence 1 (genes listed for only part of it)
1. Triacylglycerol => 1,2-Diacyl-sn-glycerol. Triacylglycerol + H2O <=> 1,2-Diacyl-sn-glycerol + Fatty acid (R02250, EC 3.1.1.3). Catalysed by triacylglycerol lipase: LH23_00155.
2. 1,2-Diacyl-sn-glycerol => 1-Acylglycerol. 1,2-Diacyl-sn-glycerol + H2O <=> 1-Acylglycerol + Fatty acid (R02687, EC 3.1.1.3). Catalysed by triacylglycerol lipase: LH23_00155.
3. 1-Acylglycerol => Glycerol. Reaction R01351. No gene is listed for this step.

Further reactions
  sn-Glycerol 3-phosphate => 1-Acyl-sn-glycerol 3-phosphate. sn-Glycerol 3-phosphate + Acyl-CoA <=> 1-Acyl-sn-glycerol 3-phosphate + CoA (R00851, EC 2.3.1.15). Catalysed by glycerol-3-phosphate O-acyltransferase: LH23_06675.
  1-Acyl-sn-glycerol 3-phosphate => Phosphatidate. Phosphatidate + CoA <=> 1-Acyl-sn-glycerol 3-phosphate + Acyl-CoA (R02241, EC 2.3.1.51). Catalysed by 1-acyl-sn-glycerol-3-phosphate acyltransferase: LH23_02160.
  Glycerol => sn-Glycerol 3-phosphate. ATP + Glycerol <=> ADP + sn-Glycerol 3-phosphate (R00847, EC 2.7.1.30). Catalysed by glycerol kinase: glpK (LH23_05745).
  Acyl phosphate + sn-Glycerol 3-phosphate => 1-Acyl-sn-glycerol 3-phosphate. Acyl phosphate + sn-Glycerol 3-phosphate <=> 1-Acyl-sn-glycerol 3-phosphate + Orthophosphate (R12241, EC 2.3.1.275). Catalysed by acyl phosphate:glycerol-3-phosphate acyltransferase: LH23_08315.
  1,2-Diacyl-sn-glycerol => Phosphatidate. ATP + 1,2-Diacyl-sn-glycerol <=> ADP + Phosphatidate (R02240, EC 2.7.1.107). Catalysed by diacylglycerol kinase (ATP): LH23_06680.
  Glycerone => Glycerone phosphate. ATP + Glycerone <=> ADP + Glycerone phosphate (R01011, EC 2.7.1.29). Catalysed by glycerone kinase: LH23_02530.
  D-Glyceraldehyde <=> D-Glycerate. D-Glyceraldehyde + NAD+ + H2O <=> D-Glycerate + NADH + H+ (R01752, EC 1.2.1.3). Catalysed by aldehyde dehydrogenase (NAD+): LH23_16295.
  D-Glycerate => 2-Phospho-D-glycerate. D-Glycerate + ATP <=> 2-Phospho-D-glycerate + ADP (R08572, EC 2.7.1.165). Catalysed by glycerate 2-kinase: LH23_02995.
  Acyl-[acyl-carrier protein] => Acyl phosphate. Acyl-[acyl-carrier protein] + Orthophosphate <=> Acyl phosphate + Acyl-carrier protein (R12240, EC 2.3.1.274). Catalysed by phosphate acyltransferase: LH23_13700.

Name of this pathway: Glycerolipid metabolism - Cedecea neteri M006
KEGG pathway cem00561
Class: Metabolism > Lipid metabolism
